One subsystem of Lactobacillus casei 12A (Tjmoutinho/Lactobacillus), a genome-scale metabolic model of Lacticaseibacillus casei 12A: 15 reactions and 18 genes.
The model file names no subsystems; reactions are grouped by the subsystem or pathway that their identifiers have in BiGG, VMH, KEGG or MetaCyc, so a group may be only a fragment of its pathway.

- 2-Oxoglutarate + L-histidinol-phosphate ⇌ L-Glutamate + imidazole acetol-phosphate in the cytosol. 5-Amino-2-oxopentanoate:2-oxoglutarate aminotransferase (EC 2.6.1.9), encoded by 1051650_._8_._peg_._1686 or 1051650_._8_._peg_._2482.
- H2O + N-Formyl-L-glutamate ⇌ L-Glutamate + Formate in the cytosol. N-Formyl-L-glutamate amidohydrolase (EC 3.5.1.68), encoded by 1051650_._8_._peg_._2521 or 1051650_._8_._peg_._2582.
- L-Glutamate + Formamide → H2O + N-Formimino-L-glutamate in the cytosol. N-Formimino-L-glutamate formiminohydrolase (EC 3.5.3.8), encoded by 1051650_._8_._peg_._1501 or 1051650_._8_._peg_._1685.
- L-Glutamate + 5-Formiminotetrahydrofolate ⇌ Tetrahydrofolate + N-Formimino-L-glutamate in the cytosol. 5-Formiminotetrahydrofolate:L-glutamate N-formiminotransferase (EC 2.1.2.5), encoded by 1051650_._8_._peg_._1813.
- H2O + N-Formyl-L-aspartate ⇌ L-Aspartate + Formate in the cytosol. N-Formyl-L-aspartate amidohydrolase (EC 3.5.1.15, 3.5.1.8), encoded by 1051650_._8_._peg_._2038 or 1051650_._8_._peg_._2092.
- ATP + PRPP → PPi + H+ + Phosphoribosyl-ATP in the cytosol. 1-(5-phospho-D-ribosyl)-ATP:diphosphate phospho-alpha-D-ribosyl-transferase (EC 2.4.2.17), encoded by 1051650_._8_._peg_._2879.
- H2O + Phosphoribosyl-ATP → PPi + 2 H+ + Phosphoribosyl-AMP in the cytosol. Phosphoribosyl-ATP pyrophosphohydrolase (EC 3.6.1.31), encoded by 1051650_._8_._peg_._2480 and 1051650_._8_._peg_._2481.
- H2O + Phosphoribosyl-AMP ⇌ phosphoribosylformiminoaicar-phosphate in the cytosol. 1-(5-phospho-D-ribosyl)-AMP 1,6-hydrolase (EC 3.5.4.19), encoded by 1051650_._8_._peg_._2480 and 1051650_._8_._peg_._2481.
- H+ + phosphoribosylformiminoaicar-phosphate ⇌ phosphoribulosylformimino-AICAR-phosphate in the cytosol. N-(5'-Phospho-D-ribosylformimino)-5-amino-1- (5''-phospho-D-ribosyl)-4-imidazolecarboxamide ketol-isomerase (EC 5.3.1.16), encoded by 1051650_._8_._peg_._2478.
- L-Glutamine + phosphoribulosylformimino-AICAR-phosphate → L-Glutamate + 2 H+ + D-erythro-imidazol-glycerol-phosphate + AICAR in the cytosol. Imidazole-glycerol-3-phosphate synthase (EC 2.4.2.-, 4.1.3.-, 4.3.2.10), encoded by 1051650_._8_._peg_._2479.
- D-erythro-imidazol-glycerol-phosphate → H2O + imidazole acetol-phosphate in the cytosol. D-erythro-1-(Imidazol-4-yl)glycerol 3-phosphate hydro-lyase (EC 4.2.1.19), encoded by 1051650_._8_._peg_._2882.
- H2O + L-histidinol-phosphate → Phosphate + L-Histidinol in the cytosol. L-Histidinol-phosphate phosphohydrolase (EC 3.1.3.15), encoded by 1051650_._8_._peg_._1106.
- NAD + L-Histidinol ⇌ NADH + H+ + L-Histidinal in the cytosol. L-Histidinol:NAD+ oxidoreductase (EC 1.1.1.23), encoded by 1051650_._8_._peg_._2881 or 1051650_._8_._peg_._2881.
- H2O + NAD + L-Histidinal → NADH + 2 H+ + L-Histidine in the cytosol. L-Histidinal:NAD+ oxidoreductase (EC 1.1.1.23), encoded by 1051650_._8_._peg_._2881 or 1051650_._8_._peg_._2881.
- H2O + Anserine ⇌ beta-Alanine + 1-Methylhistidine in the cytosol. beta-Alanyl-N(pai)-methyl-L-histidine hydrolase (EC 3.4.13.20, 3.4.13.5), encoded by 1051650_._8_._peg_._334.

Genes: 1051650_._8_._peg_._1686, 1051650_._8_._peg_._2482, 1051650_._8_._peg_._2879, 1051650_._8_._peg_._1106, 1051650_._8_._peg_._2881, 1051650_._8_._peg_._2521, 1051650_._8_._peg_._2582, 1051650_._8_._peg_._2480, 1051650_._8_._peg_._2481, 1051650_._8_._peg_._334, 1051650_._8_._peg_._2478, 1051650_._8_._peg_._2038, 1051650_._8_._peg_._2092, 1051650_._8_._peg_._2479, 1051650_._8_._peg_._1501, 1051650_._8_._peg_._1685, 1051650_._8_._peg_._2882, 1051650_._8_._peg_._1813

Subsystem: Histidine metabolism